One subsystem of L_lactis_3A (DriesClose/Validation-PaRMMoSaHN), a genome-scale metabolic model of an organism or community that the file does not name: 8 reactions and 5 genes.

- Pyruvate + D-methylmalonyl-CoA ⇌ Oxaloacetate + Propionyl-CoA in the cytosol. (S)-2-Methyl-3-oxopropanoyl-CoA:pyruvate carboxyltransferase (EC 2.1.3.1), encoded by EABAIN_03340.
- L-Malate ⇌ H2O + Fumarate in the cytosol. (S)-malate hydro-lyase (fumarate-forming) (EC 4.2.1.2), no gene assigned.
- Fumarate + Menaquinol 8 → Succinate + Menaquinone 8 in the cytosol. fumarate reductase (EC 1.3.5.1), encoded by (EABAIN_02060 or EABAIN_06650 or EABAIN_06655) and EABAIN_06000.
- Succinate + Ubiquinone-8 → Fumarate + Ubiquinol-8 in the cytosol. fumarate reductase complex (i.e. FRD, involved in anaerobic respiration, repressed in aerobic respiration) (EC 1.3.5.1), no gene assigned.
- Fumarate + 2-Demethylmenaquinol 8 → Succinate + 2-Demethylmenaquinone 8 in the cytosol. fumarate reductase (EC 1.3.5.1), encoded by (EABAIN_02060 or EABAIN_06650 or EABAIN_06655) and EABAIN_06000.
- Succinate + Ubiquinone-6 → Fumarate + Ubiquinol-6 in the cytosol. Succinic dehydrogenase (EC 1.3.5.1), no gene assigned.
- Fumarate [cytosol] + mql7 [extracellular space] ⇌ Succinate [cytosol] + Menaquinone 7 [extracellular space]. succinate dehydrogenase (menaquinol 7:0 proton) (EC 1.3.5.1), encoded by (EABAIN_02060 or EABAIN_06650 or EABAIN_06655) and EABAIN_06000.
- Fumarate [cytosol] + methymenaquinol 7 [extracellular space] → Succinate [cytosol] + methylmenaquinone 7 [extracellular space]. succinate dehydrogenase (methylmenaquinol 7: 0proton) (EC 1.3.5.1), encoded by (EABAIN_02060 or EABAIN_06650 or EABAIN_06655) and EABAIN_06000.

Genes: EABAIN_03340, EABAIN_02060, EABAIN_06650, EABAIN_06655, EABAIN_06000

Subsystem: pyruvate fermentation to propanoate I